# Base excision repair - Paenibacillus polymyxa SC2
KEGG pathway ppm03410
Organism: Paenibacillus polymyxa SC2 (Prokaryotes > Bacteria > Bacilli > Paenibacillus)
Derived from the reference map by orthology, which does not show that the pathway is active here.
Class: Genetic Information Processing > Replication and repair

[Genes]
* nth (PPSC2_14195): endonuclease III [K10773; EC 3.2.2.-, 4.2.99.18]
* ung (PPSC2_15835): uracil-DNA glycosylase [K03648; EC 3.2.2.27]
* mutY (PPSC2_03870): adenine glycosylase [K03575; EC 3.2.2.31]
* mutM1 (PPSC2_08355): 5-hydroxymethyluracil DNA glycosylase [K10563; EC 3.2.2.23, 4.2.99.18]
* mutM3 (PPSC2_13685): formamidopyrimidine-DNA glycosylase [K10563; EC 3.2.2.23, 4.2.99.18]
* alkA (PPSC2_20720): DNA-3-methyladenine glycosidase [K01247; EC 3.2.2.21]
* ygjF (PPSC2_05265): DNA glycosylase [K03649; EC 3.2.2.28]
* PPSC2_25220: uracil-DNA glycosylase [K21929; EC 3.2.2.27]
* exoA (PPSC2_19540): exodeoxyribonuclease III [K01142; EC 3.1.11.2]
* nfo1 (PPSC2_06545): deoxyribonuclease IV [K01151; EC 3.1.21.2]
* nfo3 (PPSC2_13680): endonuclease IV [K01151; EC 3.1.21.2]
* polA (PPSC2_08350): DNA polymerase I [K02335; EC 2.7.7.7]
* recJ (PPSC2_19160): single-stranded DNA exonuclease [K07462; EC 3.1.-.-]
* ligA3 (PPSC2_22625): NAD-dependent DNA ligase LigA [K01972; EC 6.5.1.2]
